One subsystem of iCHO2441 (HamedRst/GEM-engine), a genome-scale metabolic model of an organism or community that the file does not name: 27 reactions and 8 genes.
The model file names no subsystems; reactions are grouped by the subsystem or pathway that their identifiers have in BiGG, VMH, KEGG or MetaCyc, so a group may be only a fragment of its pathway.

- H2O + heparan sulfate proteoglycan → protein-linked serine residue (glycosaminoglycan attachment site) + heparan sulfate, free chain in the lysosome. heparan sulfate proteoglycan protease, lysosome (endosome), no gene assigned.
- H2O + heparan sulfate, free chain ⇌ H+ + sulfate + heparan sulfate, degradation product 1 in the lysosome. N-acetylglucosamine-6-sulfatase, lysosomal, encoded by 100770659.
- H2O + heparan sulfate, degradation product 1 → H+ + sulfate + heparan sulfate, degradation product 2 in the lysosome. heparan-N-sulfatase, lysosomal, encoded by 100755391.
- Acetyl-CoA [cytosol] + heparan sulfate, degradation product 2 [lysosome] → CoA [cytosol] + H+ [lysosome] + heparan sulfate, degradation product 3 [lysosome]. heparan-glucosaminide N-acetyltransferase, lysosomal, encoded by 100752593.
- H2O + heparan sulfate, degradation product 3 → N-acetyl-D-glucosamine + heparan sulfate, degradation product 4 in the lysosome. alpha-N-acetylglucosaminidase, lysosomal, encoded by 100757611.
- H2O + heparan sulfate, degradation product 4 → L-iduronate + heparan sulfate, degradation product 5 in the lysosome. alpha-L-iduronidase, lysosomal, encoded by 100767663.
- H2O + heparan sulfate, degradation product 5 ⇌ H+ + sulfate + heparan sulfate, degradation product 6 in the lysosome. N-acetylglucosamine-6-sulfatase, lysosomal, encoded by 100770659.
- H2O + heparan sulfate, degradation product 6 → H+ + sulfate + heparan sulfate, degradation product 7 in the lysosome. heparan-N-sulfatase, lysosomal, encoded by 100755391.
- Acetyl-CoA [cytosol] + heparan sulfate, degradation product 7 [lysosome] → CoA [cytosol] + H+ [lysosome] + heparan sulfate, degradation product 8 [lysosome]. heparan-glucosaminide N-acetyltransferase, lysosomal, encoded by 100752593.
- H2O + heparan sulfate, degradation product 8 → N-acetyl-D-glucosamine + heparan sulfate, degradation product 9 in the lysosome. alpha-N-acetylglucosaminidase, lysosomal, encoded by 100757611.
- H2O + heparan sulfate, degradation product 9 → D-glucuronate + heparan sulfate, degradation product 10 in the lysosome. beta-glucuronidase, lysosomal, encoded by 100755610 or 100757362.
- H2O + heparan sulfate, degradation product 10 ⇌ H+ + sulfate + heparan sulfate, degradation product 11 in the lysosome. N-acetylglucosamine-3-sulfatase, lysosomal, no gene assigned.
- H2O + heparan sulfate, degradation product 11 ⇌ H+ + sulfate + heparan sulfate, degradation product 12 in the lysosome. N-acetylglucosamine-6-sulfatase, lysosomal, encoded by 100770659.
- H2O + heparan sulfate, degradation product 12 → H+ + sulfate + heparan sulfate, degradation product 13 in the lysosome. heparan-N-sulfatase, lysosomal, encoded by 100755391.
- Acetyl-CoA [cytosol] + heparan sulfate, degradation product 13 [lysosome] → CoA [cytosol] + H+ [lysosome] + heparan sulfate, degradation product 14 [lysosome]. heparan-glucosaminide N-acetyltransferase, lysosomal, encoded by 100752593.
- H2O + heparan sulfate, degradation product 14 → N-acetyl-D-glucosamine + heparan sulfate, degradation product 15 in the lysosome. alpha-N-acetylglucosaminidase, lysosomal, encoded by 100757611.
- H2O + heparan sulfate, degradation product 15 → H+ + sulfate + heparan sulfate, degradation product 16 in the lysosome. iduronate-2-sulfatase, lysosomal, encoded by 100763345.
- H2O + heparan sulfate, degradation product 16 → L-iduronate + heparan sulfate, degradation product 17 in the lysosome. alpha-L-iduronidase, lysosomal, encoded by 100767663.
- H2O + heparan sulfate, degradation product 17 ⇌ H+ + sulfate + heparan sulfate, degradation product 18 in the lysosome. N-acetylglucosamine-3-sulfatase, lysosomal, no gene assigned.
- H2O + heparan sulfate, degradation product 18 → H+ + sulfate + heparan sulfate, degradation product 19 in the lysosome. heparan-N-sulfatase, lysosomal, encoded by 100755391.
- Acetyl-CoA [cytosol] + heparan sulfate, degradation product 19 [lysosome] → CoA [cytosol] + H+ [lysosome] + heparan sulfate, degradation product 20 [lysosome]. heparan-glucosaminide N-acetyltransferase, lysosomal, encoded by 100752593.
- H2O + heparan sulfate, degradation product 20 → N-acetyl-D-glucosamine + IdoA2S-beta-1,4-GlcNAc(3S)-alpha-1,4-GlcA-beta-1,3-Gal-beta-1,3-Gal-beta-1,4-Xylose in the lysosome. alpha-N-acetylglucosaminidase, lysosomal, encoded by 100757611.
- H2O + IdoA2S-beta-1,4-GlcNAc(3S)-alpha-1,4-GlcA-beta-1,3-Gal-beta-1,3-Gal-beta-1,4-Xylose → H+ + sulfate + IdoA-beta-1,4-GlcNAc(3S)-alpha-1,4-GlcA-beta-1,3-Gal-beta-1,3-Gal-beta-1,4-Xylose in the lysosome. iduronate-2-sulfatase, lysosomal, encoded by 100763345.
- H2O + IdoA-beta-1,4-GlcNAc(3S)-alpha-1,4-GlcA-beta-1,3-Gal-beta-1,3-Gal-beta-1,4-Xylose → L-iduronate + GlcNAc(3S)-alpha-1,4-GlcA-beta-1,3-Gal-beta-1,3-Gal-beta-1,4-Xylose in the lysosome. alpha-L-iduronidase, lysosomal, encoded by 100767663.
- H2O + GlcNAc(3S)-alpha-1,4-GlcA-beta-1,3-Gal-beta-1,3-Gal-beta-1,4-Xylose ⇌ H+ + sulfate + GlcNAc-GlcA-(Gal)2-Xyl in the lysosome. N-acetylglucosamine-3-sulfatase, lysosomal, no gene assigned.
- H2O + GlcNAc-GlcA-(Gal)2-Xyl → N-acetyl-D-glucosamine + GlcA-beta-1,3-Gal-beta-1,3-Gal-beta-1,4-Xylose in the lysosome. alpha-N-acetylglucosaminidase, lysosomal, encoded by 100757611.
- 3 H2O + GlcA-beta-1,3-Gal-beta-1,3-Gal-beta-1,4-Xylose → 2 D-Galactose + D-glucuronate + aldehydo-D-xylose in the lysosome. degradation of proteoglycan linkage region, lysosomal, no gene assigned.

Subsystem: Heparan sulfate degradation